One subsystem of akk_GCF_000020225.1 (Zhangjyfree/fast-mic-manuscript), a genome-scale metabolic model of an organism or community that the file does not name: 5 reactions and 1 gene.

- H2O + Glycerone-phosphate → Phosphate + Glycerone in the cytosol. Glycerone phosphate phosphohydrolase (alkaline optimum) (EC 3.1.3.1), no gene assigned.
- H2O + Thiamine phosphate → Phosphate + Thiamin in the cytosol. thiamin monophosphate phosphohydrolase (EC 3.1.3.100), encoded by NC_010655_1_475.
- H2O + 4-Nitrophenyl phosphate → Phosphate + PNP in the cytosol. 4-Nitrophenyl phosphate phosphohydrolase (EC 3.1.3.1), no gene assigned.
- 3 H2O + 7,8-Dihydroneopterin 3'-triphosphate → 3 Phosphate + 2 H+ + Dihydroneopterin in the cytosol. 2-Amino-4-hydroxy-6-(erythro-1,2,3-trihydroxypropyl) dihydropteridine triphosphate phosphohydrolase (alkaline optimum) (EC 3.1.3.1), no gene assigned.
- H2O + ethylphosphate → Phosphate + Ethanol in the cytosol. alkaline phosphatase (EC 3.1.3.1), no gene assigned.

Subsystem: NAD phosphorylation and dephosphorylation